Path2Models BMID000000140789: Butanoate metabolism
Organism: Cyanothece sp. (strain ATCC 51142)
6 reactions and 11 genes.
The model assigns no subsystems; reactions are grouped by the KEGG pathway of their KEGG reaction, so a group may be only a fragment of its pathway. Arrows are two-way because the pipeline did not curate directions.

1. Succinate-semialdehyde:NAD+ oxidoreductase, EC 1.2.1.16, 1.2.1.24
   2 H(+) + NADH(2-) + succinate(2-) ⇌ 4-oxobutanoate + H2O + NAD(+)  (intracellular)
   Genes: cce_4228

2. Succinate-semialdehyde:NADP+ oxidoreductase, EC 1.2.1.16, 1.2.1.79
   2 H(+) + succinate(2-) + NADPH ⇌ 4-oxobutanoate + H2O + NADP(+)  (intracellular)
   Genes: cce_4228

3. Succinate:ubiquinone oxidoreductase, EC 1.3.5.1
   succinate(2-) + Ubiquinone ⇌ Ubiquinol + fumarate(2-)  (intracellular)
   Genes: cce_0663 or cce_3244

4. pyruvate:pyruvate acetaldehydetransferase (decarboxylating), EC 2.2.1.6, 4.1.3.18
   H(+) + 2 pyruvate ⇌ CO(2) + 2-acetyllactate  (intracellular)
   Genes: cce_0628 or cce_4227 or cce_4478

5. pyruvate:ferredoxin 2-oxidoreductase (CoA-acetylating), EC 1.2.7.-, 1.2.7.1
   H(+) + CO(2) + reduced ferredoxin + acetyl-CoA(4-) ⇌ CoA + oxidized ferredoxin + pyruvate  (intracellular)
   Genes: cce_0292 or cce_0735 or cce_2750 or cce_4647 or cce_0953

6. Acetyl-CoA:formate C-acetyltransferase, EC 1.97.1.4, 2.3.1.54
   CoA + pyruvate ⇌ acetyl-CoA(4-) + formate  (intracellular)
   Genes: cce_0292 or cce_0735 or cce_2750 or cce_4647